One subsystem of 1305734.0 (lanl/friendlyNets), a genome-scale metabolic model of Polaromonas sp. EUR3 1.2.1: 12 reactions and 33 genes.
The model file names no subsystems; reactions are grouped by the subsystem or pathway that their identifiers have in BiGG, VMH, KEGG or MetaCyc, so a group may be only a fragment of its pathway.

reaction | equation | compartment | EC | gene rule | PMID
Octanoyl-CoA:oxygen 2-oxidoreductase | Octanoyl-CoA + FAD + H+ <=> (2E)-Octenoyl-CoA + FADH2 | cytosol | 1.3.3.6, 1.3.99.-, 1.3.99.13 | MCZ8257515.1 or MCZ8254069.1 or MCZ8254359.1 or MCZ8254934.1 or MCZ8256828.1 or MCZ8254872.1 or MCZ8258367.1 or MCZ8255315.1 or MCZ8258073.1 or MCZ8258347.1 | -
(S)-3-Hydroxybutanoyl-CoA:NAD+ oxidoreductase | NAD + (S)-3-Hydroxybutyryl-CoA <=> NADH + H+ + Acetoacetyl-CoA | cytosol | 1.1.1.211, 1.1.1.35 | MCZ8255904.1 or MCZ8257713.1 or MCZ8258419.1 or MCZ8258366.1 or MCZ8258271.1 or MCZ8256804.1 or MCZ8258016.1 or MCZ8256943.1 or MCZ8256944.1 or MCZ8257712.1 or MCZ8256578.1 or MCZ8257886.1 or MCZ8256944.1 or MCZ8255825.1 or MCZ8258016.1 or MCZ8258173.1 or MCZ8256190.1 | -
Acetyl-CoA:acetyl-CoA C-acetyltransferase | 2 Acetyl-CoA <=> CoA + Acetoacetyl-CoA | cytosol | 2.3.1.9 | MCZ8257241.1 or MCZ8254071.1 or MCZ8257514.1 or MCZ8257887.1 or MCZ8255712.1 or MCZ8257241.1 or MCZ8257887.1 or MCZ8255302.1 | -
Lauroyl-CoA:(acceptor) 2,3-oxidoreductase | Lauroyl-CoA + FAD + H+ <=> (2E)-Dodecenoyl-CoA + FADH2 | cytosol | 1.3.3.6, 1.3.99.-, 1.3.99.13 | MCZ8257515.1 or MCZ8254069.1 or MCZ8254359.1 or MCZ8254934.1 or MCZ8256828.1 or MCZ8254872.1 or MCZ8258367.1 or MCZ8255315.1 or MCZ8258073.1 or MCZ8258347.1 | -
Decanoyl-CoA:(acceptor) 2,3-oxidoreductase | Decanoyl-CoA + FAD + H+ <=> FADH2 + (2E)-Decenoyl-CoA | cytosol | 1.3.3.6, 1.3.99.-, 1.3.99.13 | MCZ8257515.1 or MCZ8254069.1 or MCZ8254359.1 or MCZ8254934.1 or MCZ8256828.1 or MCZ8254872.1 or MCZ8258367.1 or MCZ8255315.1 or MCZ8258073.1 or MCZ8258347.1 | -
Glutaryl-CoA:(acceptor) 2,3-oxidoreductase (decarboxylating) | Glutaryl-CoA + FAD + H+ => Crotonyl-CoA + CO2 + FADH2 | cytosol | 1.3.99.7 | MCZ8254069.1 or MCZ8254359.1 or MCZ8254934.1 or MCZ8256828.1 or MCZ8254872.1 or MCZ8258367.1 or MCZ8255315.1 or MCZ8258073.1 or MCZ8255920.1 or MCZ8254823.1 | -
Butanoyl-CoA:oxygen 2-oxidoreductase | Crotonyl-CoA + FADH2 => Butyryl-CoA + FAD + H+ | cytosol | 1.3.3.6, 1.3.8.1, 1.3.99.- | MCZ8257515.1 or MCZ8254069.1 or MCZ8254359.1 or MCZ8254934.1 or MCZ8256828.1 or MCZ8254872.1 or MCZ8258367.1 or MCZ8255315.1 or MCZ8258073.1 | -
(S)-3-Hydroxybutanoyl-CoA hydro-lyase | (S)-3-Hydroxybutyryl-CoA <=> H2O + Crotonyl-CoA | cytosol | 4.2.1.-, 4.2.1.17, 4.2.1.55 | MCZ8255904.1 or MCZ8257713.1 or MCZ8258419.1 or MCZ8258366.1 or MCZ8258271.1 or MCZ8256804.1 or MCZ8258016.1 or MCZ8256943.1 or MCZ8256944.1 or MCZ8257712.1 or MCZ8256578.1 | -
Tetradecanoyl-CoA:(acceptor) 2,3-oxidoreductase | FAD + H+ + Myristoyl-CoA <=> (2E)-Tetradecenoyl-CoA + FADH2 | cytosol | 1.3.3.6, 1.3.99.-, 1.3.99.13 | MCZ8254069.1 or MCZ8254359.1 or MCZ8254934.1 or MCZ8256828.1 or MCZ8254872.1 or MCZ8258367.1 or MCZ8255315.1 or MCZ8258073.1 or MCZ8258347.1 | -
(S)-3-Hydroxybutanoyl-CoA 3-epimerase | (S)-3-Hydroxybutyryl-CoA <=> (R)-3-Hydroxybutanoyl-CoA | cytosol | 5.1.2.3 | MCZ8257886.1 or MCZ8258016.1 | -
Palmitoyl-CoA:oxygen 2-oxidoreductase | FAD + H+ + Palmitoyl-CoA <=> FADH2 + (2E)-Hexadecenoyl-CoA | cytosol | 1.3.3.6, 1.3.8.9, 1.3.99.- | MCZ8257515.1 or MCZ8254069.1 or MCZ8254359.1 or MCZ8254934.1 or MCZ8256828.1 or MCZ8254872.1 or MCZ8258367.1 or MCZ8255315.1 or MCZ8258073.1 or MCZ8258347.1 | -
Hexanoyl-CoA:(acceptor) 2,3-oxidoreductase | FAD + H+ + Hexanoyl-CoA <=> (2E)-Hexenoyl-CoA + FADH2 | cytosol | 1.3.3.6, 1.3.8.1, 1.3.99.- | MCZ8257515.1 or MCZ8254069.1 or MCZ8254359.1 or MCZ8254934.1 or MCZ8256828.1 or MCZ8254872.1 or MCZ8258367.1 or MCZ8255315.1 or MCZ8258073.1 or MCZ8258347.1 | -

Subsystem: Fatty Acid Degradation